One subsystem of AGORA2 Streptococcus agalactiae STIR CD 01, a genome-scale metabolic model of Streptococcus agalactiae STIR CD 01, version 2.01: 14 reactions and 16 genes.

- ATP + Nicotinamide adenine dinucleotide → ADP + proton + Nicotinamide adenine dinucleotide phosphate in the cytosol. NAD Kinase (EC 2.7.1.23), encoded by SAG0120_RS0108420.
- dTTP + Nicotinamide adenine dinucleotide → dTDP + proton + Nicotinamide adenine dinucleotide phosphate in the cytosol. NAD kinase (dTTP) (EC 2.7.1.23), encoded by SAG0120_RS0108420.
- ATP + proton + NMN → Nicotinamide adenine dinucleotide + Diphosphate in the cytosol. nicotinamide-nucleotide adenylyltransferase (EC 2.7.7.1, 2.7.7.18), encoded by SAG0120_RS0101295.
- ADP + proton + NMN → ATP + N-Ribosylnicotinamide in the cytosol. NMN phosphatase (EC 3.1.3.2), encoded by SAG0120_RS0108870.
- hydrogenphosphate + N-Ribosylnicotinamide ⇌ proton + Nicotinamide + alpha-D-Ribose 1-phosphate in the cytosol. Purine-Nucleoside Phosphorylase (EC 2.4.2.-, 2.4.2.1), encoded by (SAG0120_RS0107755 or SAG0120_RS0107745) or SAG0120_RS0107745 or (deoD or WP_000173383.1).
- Water + Nicotinamide → Nicotinate + Ammonium in the cytosol. nicotinamidase (EC 3.5.1.19), encoded by SAG0120_RS0101355.
- proton + Nicotinate + 5-Phospho-alpha-D-ribose 1-diphosphate → Nicotinate D-ribonucleotide + Diphosphate in the cytosol. NAPRTase (EC 2.4.2.11), encoded by SAG0120_RS0106950 or QOR44_RS01680.
- ATP + proton + Nicotinate D-ribonucleotide → Deamino-NAD+ + Diphosphate in the cytosol. Nicotinate-Nucleotide Adenylyltransferase (EC 2.7.7.1, 2.7.7.18), encoded by 1154844.3.252_4.peg.
- ATP + Deamino-NAD+ + Ammonium → AMP + proton + Nicotinamide adenine dinucleotide + Diphosphate in the cytosol. NAD synthase (nh3) (EC 6.3.1.5, 6.3.5.1), encoded by 1154844.3.1351.peg.
- ATP + Deamino-NAD+ + L-glutamine + Water → AMP + L-glutamate + proton + Nicotinamide adenine dinucleotide + Diphosphate in the cytosol. NAD Synthase (Glutamine-Hydrolysing) (EC 6.3.5.1), encoded by WP_001042263.1.
- 5,6-Dimethylbenzimidazole + Nicotinate D-ribonucleotide → N1-(5-Phospho-alpha-D-ribosyl)-5,6-dimethylbenzimidazole + proton + Nicotinate in the cytosol. Nicotinate-nucleotide dimethylbenzimidazole phosphoribosyltransferase (EC 2.4.2.21), no gene assigned.
- proton + Nicotinate + alpha-D-Ribose 1-phosphate ⇌ Nicotinate D-ribonucleoside + hydrogenphosphate in the cytosol. nucleotide phosphatase (EC 2.4.2.1), encoded by (SAG0120_RS0107745 or SAG0120_RS0107755) or (WP_000173383.1 or deoD).
- Water + Nicotinate D-ribonucleotide → Nicotinate D-ribonucleoside + hydrogenphosphate in the cytosol. Nicotinate D-Ribonucleotide Phosphohydrolase (EC 3.1.3.-, 3.1.3.5), encoded by SAG0120_RS0109250.
- Hydrogen peroxide + proton + Nicotinamide adenine dinucleotide - reduced → 2 Water + Nicotinamide adenine dinucleotide in the cytosol. NADH peroxidase, encoded by (SAG0120_RS0107045 or SAG0120_RS0102595) or (SAG0120_RS0107045 or SAG0120_RS0102595).

Subsystem: NAD metabolism